# Biosynthesis of various antibiotics - Cutibacterium acnes 6609
KEGG pathway pcn00998
Organism: Cutibacterium acnes 6609 (Prokaryotes > Bacteria > Actinomycetota > Cutibacterium)
Projected from a reference pathway through KEGG orthologs, so not all of it need apply to this organism.
Class: Metabolism > Biosynthesis of other secondary metabolites

[Reactions]
- Anthraniloyl-CoA => 2-Methylquinolin-4-ol. Anthraniloyl-CoA + 2 Malonyl-CoA <=> 2-Methylquinolin-4-ol + 3 CO2 + 3 CoA (R12049, EC 2.3.1.-). Catalysed by acyl carrier protein: TIB1ST10_05050.
- O-Phospho-L-serine => N-[(2S)-2-Amino-2-carboxyethyl]-L-glutamate. O-Phospho-L-serine + L-Glutamate <=> N-[(2S)-2-Amino-2-carboxyethyl]-L-glutamate + Orthophosphate (R11705, EC 2.5.1.140). Catalysed by N-(2-amino-2-carboxyethyl)-L-glutamate synthase: TIB1ST10_06640.
